Glycolysis / Gluconeogenesis in Chlamydia trachomatis D/UW-3/CX
Subsystem of Chlamydia_trachomatis_D/UW-3/CX_SEED_model (dengxiao01/model_contorl), a genome-scale metabolic model of Chlamydia trachomatis D/UW-3/CX. It holds 12 reactions and 12 genes.
The model file names no subsystems; reactions are grouped by the subsystem or pathway that their identifiers have in BiGG, VMH, KEGG or MetaCyc, so a group may be only a fragment of its pathway.

- beta-D-fructose 1,6-bisphosphate + H(+) + phosphate <=> beta-D-fructose 6-phosphate + diphosphate in the cytoplasm. mnxr107297c3 (EC 2.7.1.90), encoded by peg.207 and peg.209. Rhea 13613, 13614; KEGG R00764, R02073; MetaNetX MNXR107297.
- D-glucose 6-phosphate <=> beta-D-fructose 6-phosphate in the cytoplasm. mnxr191975c3 (EC 5.3.1.9), encoded by peg.385. KEGG R00771; MetaNetX MNXR191975.
- beta-D-glucose 6-phosphate <=> beta-D-fructose 6-phosphate in the cytoplasm. mnxr191976c3 (EC 5.3.1.9), encoded by peg.385. KEGG R03321; MetaNetX MNXR191976.
- (R)-lipoamide + 2-(1-hydroxyethyl)thiamine diphosphate <=> thiamine diphosphate + (R)-S(6)-acetyldihydrolipoamide in the cytoplasm. mnxr145928c3 (EC 1.2.4.1), encoded by peg.248 and peg.249. MetaNetX MNXR145928.
- acetyl-CoA + (R)-dihydrolipoamide <=> CoA + (R)-S(6)-acetyldihydrolipoamide in the cytoplasm. mnxr189782c3 (EC 2.3.1.12, 2.3.1.168), encoded by peg.250. Rhea 33151, 33152; MetaNetX MNXR189782.
- D-glucose 6-phosphate <=> alpha-D-glucose 1-phosphate in the cytoplasm. mnxr145962c3 (EC 5.4.2.2, 5.4.2.5), no gene assigned. KEGG R08639; MetaNetX MNXR145962.
- GTP + oxaloacetate => GDP + CO2 + phosphoenolpyruvate in the cytoplasm. mnxr188627c3 (EC 4.1.1.32, 4.1.1.49), encoded by peg.727. Rhea 10388, 10389; KEGG R00431; MetaNetX MNXR188627.
- H(+) + ADP + phosphoenolpyruvate <=> pyruvate + ATP in the cytoplasm. mnxr103371c3 (EC 2.7.1.40), encoded by peg.337. Rhea 18157, 18158; KEGG R00200; MetaNetX MNXR103371.
- (2R)-2-phosphoglycerate <=> phosphoenolpyruvate + H2O in the cytoplasm. mnxr97932c3 (EC 4.2.1.11), encoded by peg.600. Rhea 10164, 10165; KEGG R00658; MetaNetX MNXR97932.
- (2R)-3-phospho-glyceroyl phosphate + ADP <=> ATP + (2R)-3-phosphoglycerate in the cytoplasm. mnxr191159c3 (EC 2.7.2.10, 2.7.2.3), encoded by peg.710. Rhea 14801, 14802; KEGG R01512; MetaNetX MNXR191159.
- NADH + (2R)-3-phospho-glyceroyl phosphate + H(+) <=> D-glyceraldehyde 3-phosphate + NAD(+) + phosphate in the cytoplasm. mnxr191943c3 (EC 1.2.1.12, 1.2.1.13, 1.2.1.59), encoded by peg.518. Rhea 10300, 10301; KEGG R01061; MetaNetX MNXR191943.
- D-glyceraldehyde 3-phosphate <=> dihydroxyacetone phosphate in the cytoplasm. mnxr146574c3 (EC 5.3.1.1), encoded by peg.333. Rhea 18585, 18586; KEGG R01015; MetaNetX MNXR146574.

Genes: peg.337, peg.207, peg.209, peg.248, peg.249, peg.333, peg.727, peg.250, peg.710, peg.518, peg.385, peg.600